Model Exported from COBRA Toolbox (hongzhonglu/yeast_GEM_multi_omics_analysis): Sphingolipid metabolism
Organism: Saccharomyces cerevisiae S288C
67 reactions and 5 genes.

1. IPS phospholipase C (r_0596)
   H2O + mannosylinositol phosphorylceramide A (C24) -> ceramide-1 (C24) + mannose-1D-myo-inositol 1-phosphate  (cytoplasm)
   Genes: ISC1 [YER019W]

2. ceramide-1 hydroxylase (24C) (r_0259)
   ceramide-1 (C24) + H+ + NADPH + oxygen -> ceramide-2 (C24) + H2O + NADP(+)  (cytoplasm)
   Genes: SUR2 [YDR297W]

3. IPS phospholipase C (r_0597)
   H2O + mannosylinositol phosphorylceramide A (C26) -> ceramide-1 (C26) + mannose-1D-myo-inositol 1-phosphate  (cytoplasm)
   Genes: ISC1 [YER019W]

4. ceramide-1 hydroxylase (26C) (r_0261)
   ceramide-1 (C26) + H+ + NADPH + oxygen -> ceramide-2 (C26) + H2O + NADP(+)  (cytoplasm)
   Genes: SUR2 [YDR297W]

5. ceramide-3 synthase (26C) (r_0268)
   ceramide-2 (C26) + H+ + NADPH + oxygen -> ceramide-3 (C26) + H2O + NADP(+)  (cytoplasm)
   Genes: SCS7 [YMR272C]

6. IPS phospholipase C (r_0598)
   H2O + mannosylinositol phosphorylceramide B' (C24) -> ceramide-2' (C24) + mannose-1D-myo-inositol 1-phosphate  (cytoplasm)
   Genes: ISC1 [YER019W]

7. IPS phospholipase C (r_0599)
   H2O + mannosylinositol phosphorylceramide B' (C26) -> ceramide-2' (C26) + mannose-1D-myo-inositol 1-phosphate  (cytoplasm)
   Genes: ISC1 [YER019W]

8. IPS phospholipase C (r_0600)
   H2O + mannosylinositol phosphorylceramide B (C24) -> ceramide-2 (C24) + mannose-1D-myo-inositol 1-phosphate  (cytoplasm)
   Genes: ISC1 [YER019W]

9. IPS phospholipase C (r_0601)
   H2O + mannosylinositol phosphorylceramide B (C26) -> ceramide-2 (C26) + mannose-1D-myo-inositol 1-phosphate  (cytoplasm)
   Genes: ISC1 [YER019W]

10. IPS phospholipase C (r_0602)
   H2O + mannosylinositol phosphorylceramide C (C24) -> ceramide-3 (C24) + mannose-1D-myo-inositol 1-phosphate  (cytoplasm)
   Genes: ISC1 [YER019W]

11. IPS phospholipase C (r_0603)
   H2O + mannosylinositol phosphorylceramide C (C26) -> ceramide-3 (C26) + mannose-1D-myo-inositol 1-phosphate  (cytoplasm)
   Genes: ISC1 [YER019W]

12. IPS phospholipase C (r_0604)
   H2O + mannosylinositol phosphorylceramide D (C24) -> ceramide-4 (C24) + mannose-1D-myo-inositol 1-phosphate  (cytoplasm)
   Genes: ISC1 [YER019W]

13. IPS phospholipase C (r_0605)
   H2O + mannosylinositol phosphorylceramide D (C26) -> ceramide-4 (C26) + mannose-1D-myo-inositol 1-phosphate  (cytoplasm)
   Genes: ISC1 [YER019W]

14. IPS phospholipase C (r_0606)
   H2O + inositol phosphomannosylinositol phosphoceramide A (C24) -> ceramide-1 (C24) + mannose-(1D-myo-inositol 1-phosphate)2  (cytoplasm)
   Genes: ISC1 [YER019W]

15. IPS phospholipase C (r_0607)
   H2O + inositol phosphomannosylinositol phosphoceramide A (C26) -> ceramide-1 (C26) + mannose-(1D-myo-inositol 1-phosphate)2  (cytoplasm)
   Genes: ISC1 [YER019W]

16. IPS phospholipase C (r_0608)
   H2O + inositol phosphomannosylinositol phosphoceramide B' (C24) -> ceramide-2' (C24) + mannose-(1D-myo-inositol 1-phosphate)2  (cytoplasm)
   Genes: ISC1 [YER019W]

17. IPS phospholipase C (r_0609)
   H2O + inositol phosphomannosylinositol phosphoceramide B' (C26) -> ceramide-2' (C26) + mannose-(1D-myo-inositol 1-phosphate)2  (cytoplasm)
   Genes: ISC1 [YER019W]

18. IPS phospholipase C (r_0610)
   H2O + inositol phosphomannosylinositol phosphoceramide B (C24) -> ceramide-2 (C24) + mannose-(1D-myo-inositol 1-phosphate)2  (cytoplasm)
   Genes: ISC1 [YER019W]

19. IPS phospholipase C (r_0611)
   H2O + inositol phosphomannosylinositol phosphoceramide B (C26) -> ceramide-2 (C26) + mannose-(1D-myo-inositol 1-phosphate)2  (cytoplasm)
   Genes: ISC1 [YER019W]

20. IPS phospholipase C (r_0612)
   H2O + inositol phosphomannosylinositol phosphoceramide C (C24) -> ceramide-3 (C24) + mannose-(1D-myo-inositol 1-phosphate)2  (cytoplasm)
   Genes: ISC1 [YER019W]

21. IPS phospholipase C (r_0613)
   H2O + inositol phosphomannosylinositol phosphoceramide C (C26) -> ceramide-3 (C26) + mannose-(1D-myo-inositol 1-phosphate)2  (cytoplasm)
   Genes: ISC1 [YER019W]

22. IPS phospholipase C (r_0614)
   H2O + inositol phosphomannosylinositol phosphoceramide D (C24) -> ceramide-4 (C24) + mannose-(1D-myo-inositol 1-phosphate)2  (cytoplasm)
   Genes: ISC1 [YER019W]

23. IPS phospholipase C (r_0615)
   H2O + inositol phosphomannosylinositol phosphoceramide D (C26) -> ceramide-4 (C26) + mannose-(1D-myo-inositol 1-phosphate)2  (cytoplasm)
   Genes: ISC1 [YER019W]

24. IPS phospholipase C (r_0616)
   H2O + inositol-P-ceramide A (C24) -> 1D-myo-inositol 3-phosphate + ceramide-1 (C24) + 2 H+  (cytoplasm)
   Genes: ISC1 [YER019W]
   Note: model.S(606,481) curated (PR #222)

25. IPS phospholipase C (r_0617)
   H2O + inositol-P-ceramide A (C26) -> 1D-myo-inositol 3-phosphate + ceramide-1 (C26) + 2 H+  (cytoplasm)
   Genes: ISC1 [YER019W]
   Note: model.S(606,482) curated (PR #222)

26. IPS phospholipase C (r_0618)
   H2O + inositol-P-ceramide B' (C24) -> 1D-myo-inositol 3-phosphate + ceramide-2' (C24) + 2 H+  (cytoplasm)
   Genes: ISC1 [YER019W]
   Note: model.S(606,483) curated (PR #222)

27. IPS phospholipase C (r_0619)
   H2O + inositol-P-ceramide B' (C26) -> 1D-myo-inositol 3-phosphate + ceramide-2' (C26) + 2 H+  (cytoplasm)
   Genes: ISC1 [YER019W]
   Note: model.S(606,484) curated (PR #222)

28. IPS phospholipase C (r_0620)
   H2O + inositol-P-ceramide B (C24) -> 1D-myo-inositol 3-phosphate + ceramide-2 (C24) + 2 H+  (cytoplasm)
   Genes: ISC1 [YER019W]
   Note: model.S(606,485) curated (PR #222)

29. IPS phospholipase C (r_0621)
   H2O + inositol-P-ceramide B (C26) -> 1D-myo-inositol 3-phosphate + ceramide-2 (C26) + 2 H+  (cytoplasm)
   Genes: ISC1 [YER019W]
   Note: model.S(606,486) curated (PR #222)

30. IPS phospholipase C (r_0622)
   H2O + inositol-P-ceramide C (C24) -> 1D-myo-inositol 3-phosphate + ceramide-3 (C24) + 2 H+  (cytoplasm)
   Genes: ISC1 [YER019W]
   Note: model.S(606,487) curated (PR #222)

31. IPS phospholipase C (r_0623)
   H2O + inositol-P-ceramide C (C26) -> 1D-myo-inositol 3-phosphate + ceramide-3 (C26) + 2 H+  (cytoplasm)
   Genes: ISC1 [YER019W]
   Note: model.S(606,488) curated (PR #222)

32. IPS phospholipase C (r_0624)
   H2O + inositol-P-ceramide D (C24) -> 1D-myo-inositol 3-phosphate + ceramide-4 (C24) + 2 H+  (cytoplasm)
   Genes: ISC1 [YER019W]
   Note: model.S(606,489) curated (PR #222)

33. IPS phospholipase C (r_0625)
   H2O + inositol-P-ceramide D (C26) -> 1D-myo-inositol 3-phosphate + ceramide-4 (C26) + 2 H+  (cytoplasm)
   Genes: ISC1 [YER019W]
   Note: model.S(606,490) curated (PR #222)

34. IPS phospholipase C (r_0626)
   H2O + mannosylinositol phosphorylceramide A (C24) -> ceramide-1 (C24) + mannose-1D-myo-inositol 1-phosphate  (cytoplasm)
   Genes: ISC1 [YER019W]

35. IPS phospholipase C (r_0627)
   H2O + mannosylinositol phosphorylceramide A (C26) -> ceramide-1 (C26) + mannose-1D-myo-inositol 1-phosphate  (cytoplasm)
   Genes: ISC1 [YER019W]

36. IPS phospholipase C (r_0628)
   H2O + mannosylinositol phosphorylceramide B' (C24) -> ceramide-2' (C24) + mannose-1D-myo-inositol 1-phosphate  (cytoplasm)
   Genes: ISC1 [YER019W]

37. IPS phospholipase C (r_0629)
   H2O + mannosylinositol phosphorylceramide B' (C26) -> ceramide-2' (C26) + mannose-1D-myo-inositol 1-phosphate  (cytoplasm)
   Genes: ISC1 [YER019W]

38. IPS phospholipase C (r_0630)
   H2O + mannosylinositol phosphorylceramide B (C24) -> ceramide-2 (C24) + mannose-1D-myo-inositol 1-phosphate  (cytoplasm)
   Genes: ISC1 [YER019W]

39. IPS phospholipase C (r_0631)
   H2O + mannosylinositol phosphorylceramide B (C26) -> ceramide-2 (C26) + mannose-1D-myo-inositol 1-phosphate  (cytoplasm)
   Genes: ISC1 [YER019W]

40. IPS phospholipase C (r_0632)
   H2O + mannosylinositol phosphorylceramide C (C24) -> ceramide-3 (C24) + mannose-1D-myo-inositol 1-phosphate  (cytoplasm)
   Genes: ISC1 [YER019W]

41. IPS phospholipase C (r_0633)
   H2O + mannosylinositol phosphorylceramide C (C26) -> ceramide-3 (C26) + mannose-1D-myo-inositol 1-phosphate  (cytoplasm)
   Genes: ISC1 [YER019W]

42. IPS phospholipase C (r_0634)
   H2O + mannosylinositol phosphorylceramide D (C24) -> ceramide-4 (C24) + mannose-1D-myo-inositol 1-phosphate  (cytoplasm)
   Genes: ISC1 [YER019W]

43. IPS phospholipase C (r_0635)
   H2O + mannosylinositol phosphorylceramide D (C26) -> ceramide-4 (C26) + mannose-1D-myo-inositol 1-phosphate  (cytoplasm)
   Genes: ISC1 [YER019W]

44. IPS phospholipase C (r_0636)
   H2O + inositol phosphomannosylinositol phosphoceramide A (C24) -> ceramide-1 (C24) + mannose-(1D-myo-inositol 1-phosphate)2  (cytoplasm)
   Genes: ISC1 [YER019W]

45. IPS phospholipase C (r_0637)
   H2O + inositol phosphomannosylinositol phosphoceramide A (C26) -> ceramide-1 (C26) + mannose-(1D-myo-inositol 1-phosphate)2  (cytoplasm)
   Genes: ISC1 [YER019W]

46. IPS phospholipase C (r_0638)
   H2O + inositol phosphomannosylinositol phosphoceramide B' (C24) -> ceramide-2' (C24) + mannose-(1D-myo-inositol 1-phosphate)2  (cytoplasm)
   Genes: ISC1 [YER019W]

47. IPS phospholipase C (r_0639)
   H2O + inositol phosphomannosylinositol phosphoceramide B' (C26) -> ceramide-2' (C26) + mannose-(1D-myo-inositol 1-phosphate)2  (cytoplasm)
   Genes: ISC1 [YER019W]

48. IPS phospholipase C (r_0640)
   H2O + inositol phosphomannosylinositol phosphoceramide B (C24) -> ceramide-2 (C24) + mannose-(1D-myo-inositol 1-phosphate)2  (cytoplasm)
   Genes: ISC1 [YER019W]

49. IPS phospholipase C (r_0641)
   H2O + inositol phosphomannosylinositol phosphoceramide B (C26) -> ceramide-2 (C26) + mannose-(1D-myo-inositol 1-phosphate)2  (cytoplasm)
   Genes: ISC1 [YER019W]

50. IPS phospholipase C (r_0642)
   H2O + inositol phosphomannosylinositol phosphoceramide C (C24) -> ceramide-3 (C24) + mannose-(1D-myo-inositol 1-phosphate)2  (cytoplasm)
   Genes: ISC1 [YER019W]

51. IPS phospholipase C (r_0643)
   H2O + inositol phosphomannosylinositol phosphoceramide C (C26) -> ceramide-3 (C26) + mannose-(1D-myo-inositol 1-phosphate)2  (cytoplasm)
   Genes: ISC1 [YER019W]

52. IPS phospholipase C (r_0644)
   H2O + inositol phosphomannosylinositol phosphoceramide D (C24) -> ceramide-4 (C24) + mannose-(1D-myo-inositol 1-phosphate)2  (cytoplasm)
   Genes: ISC1 [YER019W]

53. IPS phospholipase C (r_0645)
   H2O + inositol phosphomannosylinositol phosphoceramide D (C26) -> ceramide-4 (C26) + mannose-(1D-myo-inositol 1-phosphate)2  (cytoplasm)
   Genes: ISC1 [YER019W]

54. IPS phospholipase C (r_0646)
   H2O + inositol-P-ceramide A (C24) -> 1D-myo-inositol 1-phosphate + ceramide-1 (C24) + 2 H+  (cytoplasm)
   Genes: ISC1 [YER019W]
   Note: model.S(602,511) curated (PR #222)

55. IPS phospholipase C (r_0647)
   H2O + inositol-P-ceramide A (C26) -> 1D-myo-inositol 1-phosphate + ceramide-1 (C26) + 2 H+  (cytoplasm)
   Genes: ISC1 [YER019W]
   Note: model.S(602,512) curated (PR #222)

56. IPS phospholipase C (r_0648)
   H2O + inositol-P-ceramide B' (C24) -> 1D-myo-inositol 1-phosphate + ceramide-2' (C24) + 2 H+  (cytoplasm)
   Genes: ISC1 [YER019W]
   Note: model.S(602,513) curated (PR #222)

57. IPS phospholipase C (r_0649)
   H2O + inositol-P-ceramide B' (C26) -> 1D-myo-inositol 1-phosphate + ceramide-2' (C26) + 2 H+  (cytoplasm)
   Genes: ISC1 [YER019W]
   Note: model.S(602,514) curated (PR #222)

58. IPS phospholipase C (r_0650)
   H2O + inositol-P-ceramide B (C24) -> 1D-myo-inositol 1-phosphate + ceramide-2 (C24) + 2 H+  (cytoplasm)
   Genes: ISC1 [YER019W]
   Note: model.S(602,515) curated (PR #222)

59. IPS phospholipase C (r_0651)
   H2O + inositol-P-ceramide B (C26) -> 1D-myo-inositol 1-phosphate + ceramide-2 (C26) + 2 H+  (cytoplasm)
   Genes: ISC1 [YER019W]
   Note: model.S(602,516) curated (PR #222)

60. IPS phospholipase C (r_0652)
   H2O + inositol-P-ceramide C (C24) -> 1D-myo-inositol 1-phosphate + ceramide-3 (C24) + 2 H+  (cytoplasm)
   Genes: ISC1 [YER019W]
   Note: model.S(602,517) curated (PR #222)

61. IPS phospholipase C (r_0653)
   H2O + inositol-P-ceramide C (C26) -> 1D-myo-inositol 1-phosphate + ceramide-3 (C26) + 2 H+  (cytoplasm)
   Genes: ISC1 [YER019W]
   Note: model.S(602,518) curated (PR #222)

62. IPS phospholipase C (r_0654)
   H2O + inositol-P-ceramide D (C24) -> 1D-myo-inositol 1-phosphate + ceramide-4 (C24) + 2 H+  (cytoplasm)
   Genes: ISC1 [YER019W]
   Note: model.S(602,519) curated (PR #222)

63. IPS phospholipase C (r_0655)
   H2O + inositol-P-ceramide D (C26) -> 1D-myo-inositol 1-phosphate + ceramide-4 (C26) + 2 H+  (cytoplasm)
   Genes: ISC1 [YER019W]
   Note: model.S(602,520) curated (PR #222)

64. Phytosphingosine phosphate lyase (r_0921)
   phytosphingosine 1-phosphate -> 2-hydroxyhexadecanal + O-phosphoethanolamine  (cytoplasm)
   Genes: DPL1 [YDR294C]

65. phytosphingosine synthesis (r_0922)
   H+ + NADPH + oxygen + sphinganine -> H2O + NADP(+) + phytosphingosine  (cytoplasm)
   Genes: SUR2 [YDR297W]
   Note: MetaNetX ID curated (PR #220) | alternative MetaNetX ID MNXR110321 (PR #220)

66. phytoceramidase (r_0919)
   lignoceric acid + phytosphingosine -> ceramide-2 (C24) + H2O  (cytoplasm)
   Genes: YPC1 [YBR183W]
   Note: model.S(611,708) curated (PR #222)

67. sphinganine phosphate lyase (r_1003)
   sphinganine 1-phosphate -> hexadecanal + O-phosphoethanolamine  (cytoplasm)
   Genes: DPL1 [YDR294C]